Neisseria_meningitidis_MC58_SEED_model (yw595/SEED): Exchange and demand reactions
Organism: Neisseria meningitidis MC58
52 reactions.

Boundary reactions, extracellular, both ways: Mg_Mg; D-Mannose; L-Methionine S-oxide; ocdca; Urea; Citrate; D-Mannitol; Thiamin; Na+_Na; H+; H2S2O3; Sorbitol; Zn2+; Co2+; HYXN; L-Proline; Maltose; Ca2+; H2O; O2; D-Glucose; Palmitate; Glycine; Cu2+; Myristic acid; GLUM; L-Lactate; CO2; L-Methionine; Sulfate; D-Fructose; K+; L-methionine R-oxide; L-Glutamate; Spermidine; Uracil; Sucrose; Galactose; Cl-; Phosphate; NH3; TRHL; Dulcose; fe3; D-Methionine; N-Acetyl-D-glucosamine; Folate; Fe2+; Putrescine; Mn2+; N-Acetyl-D-mannosamine.

Boundary reactions, cytosol, both ways: Biomass.